Lactobacillus curvatus JCM 1096 = DSM 20019 (Tjmoutinho/Lactobacillus): Glycine, serine and threonine metabolism
Organism: Latilactobacillus curvatus JCM 1096 = DSM 20019
9 reactions and 14 genes.
The model file names no subsystems; reactions are grouped by the subsystem or pathway that their identifiers have in BiGG, VMH, KEGG or MetaCyc, so a group may be only a fragment of its pathway.

1. ATP:(R)-glycerate 3-phosphotransferase, EC 2.7.1.31
   ATP + Glycerate ⇌ ADP + H+ + 3-Phosphoglycerate  (cytosol)
   Genes: 1293592_._4_._peg_._303

2. 3-Phospho-D-glycerate:NAD+ 2-oxidoreductase, EC 1.1.1.95
   NAD + 3-Phosphoglycerate ⇌ NADH + H+ + 3-Phosphonooxypyruvate  (cytosol)
   Genes: 1293592_._4_._peg_._2094

3. L-threonine ammonia-lyase (2-oxobutanoate-forming), EC 4.3.1.19
   L-Threonine → NH3 + 2-Oxobutyrate  (cytosol)
   Genes: 1293592_._4_._peg_._2832

4. rxn12191, EC 1.1.1.-, 1.1.1.1
   NADP + Choline ⇌ NADPH + H+ + Betaine aldehyde  (cytosol)
   Genes: 1293592_._4_._peg_._1077 or 1293592_._4_._peg_._1078 or 1293592_._4_._peg_._1079 or 1293592_._4_._peg_._1080 or 1293592_._4_._peg_._2853 or 1293592_._4_._peg_._646

5. choline dehydrogenase, EC 1.1.1.1
   NAD + Choline ⇌ NADH + H+ + Betaine aldehyde  (cytosol)
   Genes: 1293592_._4_._peg_._1077 or 1293592_._4_._peg_._1078 or 1293592_._4_._peg_._1079 or 1293592_._4_._peg_._1080 or 1293592_._4_._peg_._2853 or 1293592_._4_._peg_._646

6. S-Adenosyl-L-methionine:glycine N-methyltransferase, EC 2.1.1.156, 2.1.1.162, 2.1.1.20
   S-Adenosyl-homocysteine + H+ + Sarcosine → S-Adenosyl-L-methionine + Glycine  (cytosol)

7. 5,10-Methylenetetrahydrofolate:glycine hydroxymethyltransferase, EC 2.1.2.1
   H2O + Glycine + 5-10-Methylenetetrahydrofolate ⇌ L-Serine + Tetrahydrofolate  (cytosol)
   Genes: 1293592_._4_._peg_._2007

8. L-serine ammonia-lyase, EC 4.2.1.13, 4.3.1.17, 4.3.1.19
   L-Serine → NH3 + Pyruvate  (cytosol)
   Genes: 1293592_._4_._peg_._810 and 1293592_._4_._peg_._811

9. S-aminomethyldihydrolipoylprotein:(6S)-tetrahydrofolate aminomethyltransferase (ammonia-forming), EC 2.1.2.10
   Tetrahydrofolate + S-Aminomethyldihydrolipoylprotein → NH3 + 5-10-Methylenetetrahydrofolate + Dihydrolipolprotein  (cytosol)
   Genes: 1293592_._4_._peg_._226 or 1293592_._4_._peg_._227